One subsystem of AOryzifermentans (Anna-cell/mimeco), a genome-scale metabolic model of an organism or community that the file does not name: 3 reactions and 1 gene.

reaction | equation | compartment | EC | gene rule | PMID
(R)-4'-Phosphopantothenate:L-cysteine ligase | CTP + L-Cysteine + 4-phosphopantothenate → PPi + 2 H+ + CMP + (R)-4'-Phosphopantothenoyl-L-cysteine | cytosol | 6.3.2.5 | WP_089178959.1 | -
N-[(R)-4'-Phosphopantothenoyl]-L-cysteine carboxy-lyase | H+ + (R)-4'-Phosphopantothenoyl-L-cysteine → CO2 + Phosphopantetheine | cytosol | 4.1.1.36 | WP_089178959.1 | -
(R)-4'-Phosphopantothenate:L-cysteine ligase | ATP + L-Cysteine + 4-phosphopantothenate → PPi + 2 H+ + AMP + (R)-4'-Phosphopantothenoyl-L-cysteine | cytosol | 6.3.2.5 | WP_089178959.1 | -

Subsystem: coenzyme A biosynthesis I (prokaryotic)